iCN718 strain model 470.2931: Tyrosine metabolism
Organism: Acinetobacter baumannii strain 470.2931
17 reactions and 38 genes.

- 5-Carboxymethyl-2-hydroxymuconate => 5-Carboxy-2-oxohept-3-enedioate in the cytosol. 5 carboxymethyl 2 hydroxymuconate delta isomerase (EC 5.3.3.10), encoded by ABAYE1465.
- 4 Maleylacetoacetate C8H6O6 => 4 Fumarylacetoacetate C8H6O6 in the cytosol. Maleylacetoacetate isomerase (EC 5.2.1.2), encoded by ABAYE0067.
- 4 Fumarylacetoacetate C8H6O6 + H2O <=> Acetoacetate + Fumarate + H+ in the cytosol. Fumarylacetoacetase (EC 3.7.1.2), encoded by ABAYE0068.
- 3,4-Dihydroxymandelaldehyde + H+ + Nicotinamide adenine dinucleotide - reduced <=> 3,4-Dihydroxyphenylethyleneglycol + Nicotinamide adenine dinucleotide in the cytosol. 3,4-Dihydroxyphenylethyleneglycol NAD+ oxidoreductase (EC 1.1.1.1), encoded by ABAYE0763 or ABAYE1463 or ABAYE1522 or ABAYE1861 or p2ABAYE0004 or p3ABAYE0020 or p3ABAYE0024.
- 2-Oxoglutarate + L-Tyrosine <=> 3-(4-Hydroxyphenyl)pyruvate + L-Glutamate in the cytosol. Tyrosine transaminase (EC 2.6.1.1, 2.6.1.5, 2.6.1.57), encoded by ABAYE3130 or ABAYE3795 or ABAYE0951.
- 3-(4-Hydroxyphenyl)pyruvate + O2 => CO2 + Homogentisate in the cytosol. 4 Hydroxyphenylpyruvateoxygen oxidoreductase (EC 1.13.11.27), encoded by ABAYE0064.
- Homogentisate + Nicotinamide adenine dinucleotide phosphate - reduced + O2 <=> CO2 + Genald + Nicotinamide adenine dinucleotide phosphate in the cytosol. HGENT, no gene assigned.
- Nicotinamide adenine dinucleotide - reduced + O2 + Tyramine <=> Dopamine + Nicotinamide adenine dinucleotide in the cytosol. FBFM2, encoded by ABAYE0129 or ABAYE0435 or ABAYE2606 or ABAYE2614.
- Dopamine + O2 <=> 3,4-Dihydroxyphenylacetaldehyde + Hydrogen peroxide + Ammonium in the cytosol. CAOPT3, encoded by tynA.
- 2-L-Carboxy-2,3-dihydroindole-5,6-quinone + H+ <=> CO2 + Dopamine in the cytosol. DPCHR, encoded by ABAYE1027.
- CO2 + Dopamine <=> Dhi562 in the cytosol. DHI56, no gene assigned.
- 4-Hydroxyphenylacetaldehyde + Nicotinamide adenine dinucleotide phosphate - reduced + O2 <=> S)-4-Hydroxymandelonitrile + Nicotinamide adenine dinucleotide phosphate in the cytosol. FBFM3, encoded by ABAYE0129 or ABAYE0435 or ABAYE2606 or ABAYE2614.
- H2O + H+ + 3-hydroxyphenylacetate + Nicotinamide adenine dinucleotide - reduced + O2 <=> 3-4-Dihydroxyphenylacetate + Nicotinamide adenine dinucleotide in the cytosol. FLAVO2, encoded by ABAYE3078.
- 4-Hydroxyphenylacetate + H+ + Nicotinamide adenine dinucleotide - reduced + O2 <=> 3-4-Dihydroxyphenylacetate + H2O + Nicotinamide adenine dinucleotide in the cytosol. 4 hydroxyphenylacetate 3 monooxygenase nadh (EC 1.14.14.9), encoded by ABAYE3078.
- O2 + Tyramine <=> 4-Hydroxyphenylacetate + Hydrogen peroxide + Ammonium in the cytosol. CAOPT2, encoded by tynA.
- N-methyltyraminium + S-Adenosyl-L-methionine <=> Hordenine + S-Adenosyl-L-homocysteine in the cytosol. OMP, encoded by ABAYE0624 or ABAYE2481 or ABAYE2566 or ABAYE2771 or ABAYE2871.
- Glycine + 4 Hydroxyphenylacetyl CoA C29H42N7O18P3S <=> Coenzyme A + 4-Hydroxyphenylacetylglycine in the cytosol. BKCT, encoded by ABAYE0497 or ABAYE0625 or ABAYE1513 or ABAYE1675 or ABAYE1715 or ABAYE2153 or ABAYE2367 or ABAYE2457 or ABAYE2483 or ABAYE3572 or ABAYE3588 or ABAYE3697.

Genes: ABAYE1465, ABAYE0067, ABAYE0763, ABAYE1463, ABAYE1522, ABAYE1861, p2ABAYE0004, p3ABAYE0020, p3ABAYE0024, ABAYE3078, ABAYE3130, ABAYE3795, ABAYE0951, ABAYE0068, ABAYE0064, ABAYE0129, ABAYE0435, ABAYE2606, ABAYE2614, tynA, ABAYE0624, ABAYE2481, ABAYE2566, ABAYE2771, ABAYE2871, ABAYE0497, ABAYE0625, ABAYE1513, ABAYE1675, ABAYE1715, ABAYE2153, ABAYE2367, ABAYE2457, ABAYE2483, ABAYE3572, ABAYE3588, ABAYE3697, ABAYE1027